One subsystem of Path2Models BMID000000142408, a genome-scale metabolic model of Staphylococcus aureus (strain JKD6159): 15 reactions and 15 genes.
The model assigns no subsystems; reactions are grouped by the KEGG pathway of their KEGG reaction, so a group may be only a fragment of its pathway. Arrows are two-way because the pipeline did not curate directions.

1. D-fructose-1,6-bisphosphate D-glyceraldehyde-3-phosphate-lyase (glycerone-phosphate-forming), EC 4.1.2.13
   D-fructofuranose 1,6-bisphosphate(4-) <=> D-glyceraldehyde 3-phosphate + glycerone phosphate  (intracellular)
   Genes: SAA6159_02039 or SAA6159_02502

2. D-glyceraldehyde-3-phosphate:NAD+ oxidoreductase (phosphorylating), EC 1.2.1.12, 1.2.1.13, 1.2.1.59
   H(+) + NADH(2-) + 3-phosphonato-D-glyceroyl phosphate(4-) <=> D-glyceraldehyde 3-phosphate + NAD(+) + phosphate  (intracellular)
   Genes: SAA6159_00729 or SAA6159_01611

3. D-glyceraldehyde-3-phosphate aldose-ketose-isomerase, EC 5.3.1.1
   glycerone phosphate <=> D-glyceraldehyde 3-phosphate  (intracellular)
   Genes: SAA6159_00731

4. Sedoheptulose-7-phosphate:D-glyceraldehyde-3-phosphate glycolaldehyde transferase, EC 2.2.1.1
   sedoheptulose 7-phosphate(2-) + D-glyceraldehyde 3-phosphate <=> D-xylulose 5-phosphate(2-) + D-ribose 5-phosphate  (intracellular)
   Genes: SAA6159_01209

5. D-ribose-5-phosphate aldose-ketose-isomerase, EC 5.3.1.20, 5.3.1.6
   D-ribulose 5-phosphate(2-) <=> D-ribose 5-phosphate  (intracellular)
   Genes: SAA6159_02240

6. D-Ribulose-5-phosphate 3-epimerase, EC 5.1.3.1
   D-xylulose 5-phosphate(2-) <=> D-ribulose 5-phosphate(2-)  (intracellular)
   Genes: SAA6159_01075

7. D-Fructose 6-phosphate:D-glyceraldehyde-3-phosphate glycolaldehyde transferase, EC 2.2.1.1
   D-xylulose 5-phosphate(2-) + D-erythrose 4-phosphate(2-) <=> D-glyceraldehyde 3-phosphate + beta-D-fructofuranose 6-phosphate(2-)  (intracellular)
   Genes: SAA6159_01209

8. D-glyceraldehyde-3-phosphate:NADP+ oxidoreductase (phosphorylating), EC 1.2.1.13, 1.2.1.59
   H(+) + 3-phosphonato-D-glyceroyl phosphate(4-) + NADPH <=> NADP(+) + D-glyceraldehyde 3-phosphate + phosphate  (intracellular)
   Genes: SAA6159_00729 or SAA6159_01611

9. D-Fructose-1,6-bisphosphate 1-phosphohydrolase, EC 3.1.3.11
   H2O + D-fructofuranose 1,6-bisphosphate(4-) <=> beta-D-fructofuranose 6-phosphate(2-) + phosphate  (intracellular)
   Genes: SAA6159_02412 or SAA6159_01622

10. (S)-malate:NAD+ oxidoreductase (decarboxylating), EC 1.1.1.38, 1.1.1.39, 1.1.1.40, 4.1.1.3
   NAD(+) + (S)-malate <=> NADH(2-) + CO(2) + pyruvate  (intracellular)
   Genes: SAA6159_01625

11. ATP:oxaloacetate carboxy-lyase (transphosphorylating;phosphoenolpyruvate-forming), EC 4.1.1.49
   CO(2) + ADP + phosphoenolpyruvate <=> ATP + oxaloacetate  (intracellular)
   Genes: SAA6159_01709

12. phosphate:oxaloacetate carboxy-lyase (adding phosphate;phosphoenolpyruvate-forming), EC 4.1.1.31
   H(+) + oxaloacetate + phosphate <=> CO(2) + H2O + phosphoenolpyruvate  (intracellular)
   Genes: SAA6159_01709

13. L-Alanine:2-oxoglutarate aminotransferase, EC 2.6.1.2
   pyruvate + L-glutamate <=> 2-oxoglutarate + L-alanine zwitterion  (intracellular)
   Genes: SAA6159_01304 or SAA6159_01633

14. Sedoheptulose 1,7-bisphosphate D-glyceraldehyde-3-phosphate-lyase, EC 4.1.2.-, 4.1.2.13
   D-erythrose 4-phosphate(2-) + glycerone phosphate <=> sedoheptulose 1,7-bisphosphate(4-)  (intracellular)
   Genes: SAA6159_02039 or SAA6159_02502

15. ATP:3-phospho-D-glycerate 1-phosphotransferase, EC 2.7.2.3
   3-phosphonato-D-glyceroyl phosphate(4-) + ADP <=> 3-phospho-D-glycerate + ATP  (intracellular)
   Genes: SAA6159_00730

Subsystem: Carbon fixation in photosynthetic organisms